Methylglyoxal Metabolism in Escherichia coli str. K-12 substr. MG1655
Subsystem of iML1515_duplicated-2 (brsynth/PINN-v2), a genome-scale metabolic model of Escherichia coli str. K-12 substr. MG1655. It holds 9 reactions and 10 genes.
The model file names no subsystems; reactions are grouped by the subsystem or pathway that their identifiers have in BiGG, VMH, KEGG or MetaCyc, so a group may be only a fragment of its pathway.

reaction | equation | compartment | EC | gene rule | PMID
Methylglyoxal synthase | Dihydroxyacetone phosphate => Methylglyoxal + Phosphate | cytosol | 4.2.3.3 | mgsA [b0963] | -
Lactoylglutathione lyase | Reduced glutathione + Methylglyoxal => (R)-S-Lactoylglutathione | cytosol | 4.4.1.5 | gloA [b1651] | -
Hydroxyacylglutathione hydrolase | H2O + (R)-S-Lactoylglutathione => Reduced glutathione + H+ + D-Lactate | cytosol | 3.1.2.6 | gloB [b0212] | -
Glyoxalase III | H2O + Methylglyoxal => H+ + D-Lactate | cytosol | 4.2.1.130 | hchA [b1967] | -
Aldose reductase (methylglyoxal) | H+ + Methylglyoxal + NADPH => Acetol cytosol + NADP+ | cytosol | 1.1.1.- | dkgA [b3012] or dkgB [b0207] or yeaE [b1781] or gpr [b3001] | -
L-Lactaldehyde:NADP+ 1-oxidoreductase | H+ + Methylglyoxal + NADPH => L-Lactaldehyde + NADP+ | cytosol | 1.1.1.283, 1.2.1.49 | - | -
D-Lactaldehyde:NAD+ 1-oxidoreductase | H+ + Methylglyoxal + NADH => D-Lactaldehyde + NAD+ | cytosol | 1.1.1.79, 1.1.1.78 | gldA [b3945] | -
Aldose reductase (methylglyoxal) (nadh) | H+ + Methylglyoxal + NADH => Acetol cytosol + NAD+ | cytosol | - | ydjG [b1771] | -
Aminoacetone:oxygen oxidoreductase(deaminating)(flavin-containing) | Aminoacetone + H2O + O2 => Hydrogen peroxide + Methylglyoxal + Ammonium | cytosol | 1.4.3.4, 1.4.3.21, 1.4.3.6 | - | -

Genes: mgsA, gloA, hchA, gloB, dkgA, dkgB, yeaE, gpr, gldA, ydjG